L-homoserine biosynthesis in Edwardsiella ictaluri
Subsystem of Edwardsiella_ictaluri_Metacyc (JunGeng/Microbiota-D3), a genome-scale metabolic model of Edwardsiella ictaluri. It holds 3 reactions and 5 genes.

1. homoserine dehydrogenase, EC 1.1.1.3
   L-aspartate 4-semialdehyde + NADH-P-OR-NOP + H+ -> L-homoserine + NAD(P)+  (system)
   Genes: thrA or DB741_RS17540

2. aspartate kinase;aspartokinase, EC 2.7.2.4
   ATP + L-aspartate -> ADP + L-aspartyl-4-phosphate  (system)
   Genes: lysC or thrA or DB741_RS17540

3. aspartate semialdehyde dehydrogenase;aspartate-beta-semialdehyde dehydrogenase;aspartate-semialdehyde dehydrogenase, EC 1.2.1.11
   L-aspartate 4-semialdehyde + NADP+ + phosphate <-> L-aspartyl-4-phosphate + NADPH + H+  (system)
   Genes: DB741_RS12455 or asd